Fructose and mannose metabolism in Lactobacillus gallinarum
Subsystem of Lactobacillus gallinarum strain An119 (Tjmoutinho/Lactobacillus), a genome-scale metabolic model of Lactobacillus gallinarum. It holds 7 reactions and 7 genes.
The model file names no subsystems; reactions are grouped by the subsystem or pathway that their identifiers have in BiGG, VMH, KEGG or MetaCyc, so a group may be only a fragment of its pathway.

reaction | equation | compartment | EC | gene rule | PMID
ATP:6-deoxy-L-galactose 1-phosphotransferase | ATP + L-Fucose <=> ADP + H+ + L-Fucose 1-phosphate | cytosol | 2.7.1.52 | 52242_._6_._peg_._585 | -
D-Glucitol:NAD+ 2-oxidoreductase | NAD + Sorbitol <=> NADH + H+ + D-Fructose | cytosol | 1.1.1.124, 1.1.1.138, 1.1.1.14 | 52242_._6_._peg_._1162 | -
ATP:D-fructose 1-phosphotransferase | ATP + D-Fructose <=> ADP + H+ + D-fructose-1-phosphate | cytosol | 2.7.1.3 | 52242_._6_._peg_._341 | -
ATP:D-fructose-1-phosphate 6-phosphotransferase | ATP + D-fructose-1-phosphate <=> ADP + H+ + D-fructose-1,6-bisphosphate | cytosol | 2.7.1.56 | 52242_._6_._peg_._585 or 52242_._6_._peg_._1243 | -
D-Fructose 1-phosphate D-glyceraldehyde-3-phosphate-lyase | D-fructose-1-phosphate <=> Glycerone-phosphate + D-Glyceraldehyde | cytosol | 4.1.2.13 | 52242_._6_._peg_._473 | -
L-Rhamnulose-1-phosphate lactaldehyde-lyase | L-Rhamnulose 1-phosphate <=> Glycerone-phosphate + L-Lactaldehyde | cytosol | 4.1.2.19 | 52242_._6_._peg_._1548 | -
ATP:D-glyceraldehyde 3-phosphotransferase | ATP + D-Glyceraldehyde <=> ADP + H+ + Glyceraldehyde3-phosphate | cytosol | 2.7.1.28 | 52242_._6_._peg_._40 | -

Genes: 52242_._6_._peg_._40, 52242_._6_._peg_._585, 52242_._6_._peg_._1243, 52242_._6_._peg_._341, 52242_._6_._peg_._473, 52242_._6_._peg_._1162, 52242_._6_._peg_._1548